A KEGG organism pathway
Organism: Burkholderia pseudomallei 1106a (Prokaryotes > Bacteria > Betaproteobacteria > Burkholderia)
The steps and any description are KEGG's general ones. This genome's genes are matched to them by orthology.
Only part of this genome's gene assignments is listed here.

Genes:
bipB (BURPS1106A_A2074): invasin B [K13285]
sopE (BURPS1106A_A2067): guanine nucleotide exchange factor SopE [K13741]

Name of this pathway: Bacterial invasion of epithelial cells - Burkholderia pseudomallei 1106a
KEGG pathway bpl05100
Class: Human Diseases > Infectious disease: bacterial
